ROS detoxification in Homo sapiens
Subsystem of blankName (saracardoso/Metabolic_Models), a genome-scale metabolic model of Homo sapiens. It holds 10 reactions and 4 genes.

1. MAR03960, EC 1.15.1.1
   2 H+ + 2 O2- => H2O2 + O2  (cytosol)
   Genes: SOD3 or SOD2 or SOD1
   Evidence: PMID 17603022, 6240978, 7876265

2. MAR03980, EC 1.11.1.6
   2 H2O2 => 2 H2O + O2  (cytosol)
   Genes: CAT
   Evidence: PMID 12054464, 1657986

3. MAR03982, EC 1.11.1.6
   2 H2O2 => 2 H2O + O2  (mitochondria)
   Genes: CAT
   Evidence: PMID 12054464, 1657986

4. MAR04767, EC 2.4.1.95
   bilirubin + bilirubin-bisglucuronoside => 2 bilirubin-monoglucuronoside  (endoplasmic reticulum)

5. MAR06608
   hydroxide => hydroxyl radical  (cytosol) Closed in the default model.

6. MAR08409, EC 1.15.1.1
   2 H+ + 2 O2- => H2O2 + O2  (extracellular)
   Genes: SOD3

7. MAR08410, EC 1.15.1.1
   2 H+ + 2 O2- => H2O2 + O2  (mitochondria)
   Genes: SOD2

8. MAR08413, EC 1.15.1.1
   2 H+ + 2 O2- => H2O2 + O2  (nucleus)
   Genes: SOD1

9. MAR08415, EC 1.15.1.1
   2 H+ + 2 O2- => H2O2 + O2  (peroxisome)
   Genes: SOD1

10. Catalase
   2 H2O2 => 2 H2O + O2  (endoplasmic reticulum)